biotin biosynthesis from 8-amino-7-oxononanoate II in Pseudomonas putida KT2440
Subsystem of RA10 (SystemsBioinformatics/pub-data), a genome-scale metabolic model of Pseudomonas putida KT2440. It holds 3 reactions and 3 genes.

reaction | equation | compartment | EC | gene rule | PMID
RXN-14930: lysine--8-amino-7-oxononanoate transaminase;lysine-8-amino-7-oxononanoate aminotransferase | 8-amino-7-oxononanoate + L-lysine <=> (S)-2-amino-6-oxohexanoate + 7,8-diaminopelargonate | system | 2.6.1.105 | PP_4984 | -
DETHIOBIOTIN-SYN-RXN: dethiobiotin synthetase | ATP + CO2 + 7,8-diaminopelargonate => ADP + dethiobiotin + 3 H+ + phosphate | system | 6.3.3.3 | PP_0366 | -
2.8.1.6-RXN: biotin synthase | dethiobiotin + 2 Reduced-2Fe-2S-Ferredoxins + 2 S-adenosyl-L-methionine + S-sulfanyl-[sulfur acceptor] => biotin + 2 5'-deoxyadenosine + 2 L-methionine + 2 Oxidized-2Fe-2S-Ferredoxins + Unsulfurated-Sulfur-Acceptors | system | 2.8.1.6 | PP_0362 | -